One subsystem of MJR8396C (wtscott31/megasphaera-mjr8396c-gem), a genome-scale metabolic model of an organism or community that the file does not name: 4 reactions and 1 gene.

1. D-glucose-6-phosphate aldose-ketose-isomerase, EC 5.3.1.9
   D-glucose-6-phosphate ⇌ D-fructose-6-phosphate  (cytosol)
   Genes: KQ958166_1_30
   KEGG R00771; MetaNetX MNXR106678

2. beta-D-Glucose 6-phosphate ketol-isomerase, EC 5.3.1.9
   beta-D-Glucose 6-phosphate ⇌ D-fructose-6-phosphate  (cytosol)
   Genes: KQ958166_1_30

3. alpha-D-Glucose 6-phosphate ketol-isomerase, EC 5.3.1.9
   D-glucose-6-phosphate ⇌ beta-D-Glucose 6-phosphate  (cytosol)
   Genes: KQ958166_1_30

4. alpha-D-Glucose 6-phosphate ketol-isomerase, EC 5.3.1.9
   6-O-phosphonato-alpha-D-glucopyranose ⇌ 6-O-phosphonato-beta-D-fructofuranose  (cytosol)
   Genes: KQ958166_1_30

Subsystem: 1,5-anhydrofructose degradation